One subsystem of P1_H8 (Mvgnu/glyclact), a genome-scale metabolic model of an organism or community that the file does not name: 6 reactions and 5 genes.
The model file names no subsystems; reactions are grouped by the subsystem or pathway that their identifiers have in BiGG, VMH, KEGG or MetaCyc, so a group may be only a fragment of its pathway.

reaction | equation | compartment | EC | gene rule | PMID
L-aminoadipate-semialdehyde dehydrogenase (NADH) | L 2 Aminoadipate 6 semialdehyde + H2O + NAD+ => L 2 Aminoadipate + 2 H+ + NADH | cytosol | 1.2.1.31 | - | -
2 aminoadipate transaminase | 2 Oxoadipate + L-Glutamate <=> L 2 Aminoadipate + 2-Oxoglutarate | cytosol | 2.6.1.39 | BDPDOBOL_00817 or BDPDOBOL_02114 | -
5-aminopentanoate:2-oxoglutarate aminotransferase | 5-Aminopentanoate + 2-Oxoglutarate <=> L-Glutamate + 5-Oxopentanoate | cytosol | 2.6.1.48 | - | -
Glutarate-semialdehyde:NAD+ oxidoreductase | H2O + NAD+ + 5-Oxopentanoate <=> Glutarate + 2 H+ + NADH | cytosol | 1.2.1.20 | BDPDOBOL_00956 or BDPDOBOL_01754 | -
Glutaryl-CoA synthetase | ATP + CoA + Glutarate => ADP + Glutaryl-CoA mitochondria + Phosphate | cytosol | 6.2.1.6 | BDPDOBOL_04099 | -
Lysine racemase | L-Lysine <=> D-Lysine | cytosol | 5.1.1.5, 5.1.1.9 | - | -

Genes: BDPDOBOL_00817, BDPDOBOL_02114, BDPDOBOL_04099, BDPDOBOL_00956, BDPDOBOL_01754

Subsystem: Lysine metabolism